# Microbial metabolism in diverse environments - Niabella defluvii
KEGG pathway ndf01120
Organism: Niabella defluvii (Prokaryotes > Bacteria > Bacteroidota > Niabella)
Derived from the reference map by orthology, which does not show that the pathway is active here.
Only part of this genome's gene assignments is listed here.
Class: Pathway map

[Formaldehyde assimilation, ribulose monophosphate pathway (module M00345, partly present)]
(1) D-Ribulose 5-phosphate + Formaldehyde <=> D-arabino-Hex-3-ulose 6-phosphate. Reaction R05338.
(2) D-arabino-Hex-3-ulose 6-phosphate <=> D-Fructose 6-phosphate. Reaction R05339.
(3) D-Fructose 6-phosphate <=> D-Fructose 1,6-bisphosphate. ATP + D-Fructose 6-phosphate <=> ADP + D-Fructose 1,6-bisphosphate (R00756, EC 2.7.1.11). Catalysed by ATP-dependent phosphofructokinase / diphosphate-dependent phosphofructokinase: KRR40_01120.
(4) D-Fructose 1,6-bisphosphate <=> D-Glyceraldehyde 3-phosphate. D-Fructose 1,6-bisphosphate <=> Glycerone phosphate + D-Glyceraldehyde 3-phosphate (R01068, EC 4.1.2.13). Catalysed by fructose-bisphosphate aldolase, class II: fbaA (KRR40_47415).

[Further reactions]
  Acetyl-CoA <=> Malonyl-CoA. ATP + Acetyl-CoA + HCO3- <=> ADP + Orthophosphate + Malonyl-CoA (R00742, EC 6.4.1.2). Catalysed by acetyl-CoA carboxylase carboxyl transferase subunit alpha: KRR40_03730; acetyl-CoA carboxylase biotin carboxyl carrier protein: accB (KRR40_23905).
  Succinate <=> Fumarate. Quinone + Succinate <=> Hydroquinone + Fumarate (R02164, EC 1.3.5.1). Catalysed by succinate dehydrogenase iron-sulfur subunit: KRR40_07305.
  Catechol <=> 2-Hydroxymuconate semialdehyde. Catechol + Oxygen <=> 2-Hydroxymuconate semialdehyde (R00816, EC 1.13.11.2). Catalysed by catechol 2,3-dioxygenase: KRR40_45925.
  4-Methylcatechol <=> 2-Hydroxy-5-methyl-cis,cis-muconic semialdehyde. 4-Methylcatechol + Oxygen <=> 2-Hydroxy-5-methyl-cis,cis-muconic semialdehyde (R05295, EC 1.13.11.2). Catalysed by catechol 2,3-dioxygenase: KRR40_45925.
  Acetyl-CoA <=> Pyruvate. 2 Reduced ferredoxin + Acetyl-CoA + CO2 + 2 H+ <=> 2 Oxidized ferredoxin + Pyruvate + CoA (R01196, EC 1.2.7.11). Catalysed by 2-oxoglutarate/2-oxoacid ferredoxin oxidoreductase subunit alpha: KRR40_11800.
  Oxaloacetate <=> (S)-Malate. (S)-Malate + NAD+ <=> Oxaloacetate + NADH + H+ (R00342, EC 1.1.1.37). Catalysed by malate dehydrogenase: mdh (KRR40_21710).
  Succinyl-CoA <=> 2-Oxoglutarate. 2 Reduced ferredoxin + Succinyl-CoA + CO2 + 2 H+ <=> 2 Oxidized ferredoxin + 2-Oxoglutarate + CoA (R01197, EC 1.2.7.11, 1.2.7.3). Catalysed by 2-oxoglutarate/2-oxoacid ferredoxin oxidoreductase subunit alpha: KRR40_11800.
  2-Oxoglutarate <=> Isocitrate. Isocitrate + NADP+ <=> 2-Oxoglutarate + CO2 + NADPH + H+ (R00267, EC 1.1.1.42). Catalysed by isocitrate dehydrogenase: KRR40_39310.
  Isocitrate <=> Oxalosuccinate. Isocitrate + NADP+ <=> Oxalosuccinate + NADPH + H+ (R01899, EC 1.1.1.42). Catalysed by isocitrate dehydrogenase: KRR40_39310.
  Oxalosuccinate <=> 2-Oxoglutarate. Oxalosuccinate <=> 2-Oxoglutarate + CO2 (R00268, EC 1.1.1.42). Catalysed by isocitrate dehydrogenase: KRR40_39310.
  3-Phospho-D-glyceroyl phosphate <=> D-Glyceraldehyde 3-phosphate. D-Glyceraldehyde 3-phosphate + Orthophosphate + NAD+ <=> 3-Phospho-D-glyceroyl phosphate + NADH + H+ (R01061, EC 1.2.1.12). Catalysed by glyceraldehyde 3-phosphate dehydrogenase (phosphorylating): gap (KRR40_44200).
  D-Erythrose 4-phosphate + Glycerone phosphate <=> Sedoheptulose 1,7-bisphosphate. Sedoheptulose 1,7-bisphosphate <=> Glycerone phosphate + D-Erythrose 4-phosphate (R01829, EC 4.1.2.13). Catalysed by fructose-bisphosphate aldolase, class II: fbaA.
  D-Ribose 5-phosphate <=> D-Ribulose 5-phosphate (R01056, EC 5.3.1.6). Catalysed by ribose 5-phosphate isomerase B: rpiB (KRR40_16170).
  D-Xylulose 5-phosphate <=> D-Ribulose 5-phosphate. D-Ribulose 5-phosphate <=> D-Xylulose 5-phosphate (R01529, EC 5.1.3.1). Catalysed by ribulose-phosphate 3-epimerase: rpe (KRR40_23260).
  L-2-Aminoadipate 6-semialdehyde <=> L-2-Aminoadipate (R13037). Catalysed by L-aminoadipate-semialdehyde dehydrogenase: KRR40_39775.
  beta-D-Glucose 6-phosphate <=> D-Glucono-1,5-lactone 6-phosphate. beta-D-Glucose 6-phosphate + NADP+ <=> D-Glucono-1,5-lactone 6-phosphate + NADPH + H+ (R02736, EC 1.1.1.363, 1.1.1.49). Catalysed by glucose-6-phosphate 1-dehydrogenase: KRR40_13525.
  beta-D-Glucose 6-phosphate <=> D-Glucono-1,5-lactone 6-phosphate. beta-D-Glucose 6-phosphate + NAD+ <=> D-Glucono-1,5-lactone 6-phosphate + NADH + H+ (R10907, EC 1.1.1.363). Catalysed by glucose-6-phosphate 1-dehydrogenase: KRR40_13525.
  Acetate <=> Acetyl phosphate. ATP + Acetate <=> ADP + Acetyl phosphate (R00315, EC 2.7.2.1). Catalysed by acetate kinase: KRR40_42880.
  (2R)-3-Sulfolactate <=> 3-Sulfopyruvate. (2R)-3-Sulfolactate + NAD+ <=> 3-Sulfopyruvate + NADH + H+ (R07136, EC 1.1.1.37). Catalysed by malate dehydrogenase: mdh.
  L-Aspartate <=> 4-Phospho-L-aspartate. ATP + L-Aspartate <=> ADP + 4-Phospho-L-aspartate (R00480, EC 2.7.2.4). Catalysed by aspartate kinase: KRR40_06530.
  Nitrite <=> Ammonia. Ammonia + 3 NAD+ + 2 H2O <=> Nitrite + 3 NADH + 3 H+ (R00787, EC 1.7.1.15). Catalysed by nitrite reductase (NADH) small subunit: nirD (KRR40_25160).
  Pyruvate <=> Acetyl-CoA. Pyruvate + CoA + NAD+ <=> Acetyl-CoA + CO2 + NADH + H+ (R00209, EC 1.2.1.104). Catalysed by pyruvate dehydrogenase E2 component (dihydrolipoyllysine-residue acetyltransferase): KRR40_24870.
  Oxaloacetate <=> Phosphoenolpyruvate. GTP + Oxaloacetate <=> GDP + Phosphoenolpyruvate + CO2 (R00431, EC 4.1.1.32). Catalysed by phosphoenolpyruvate carboxykinase (GTP): KRR40_37320.
  Oxaloacetate <=> Phosphoenolpyruvate. ITP + Oxaloacetate <=> IDP + Phosphoenolpyruvate + CO2 (R00726, EC 4.1.1.32). Catalysed by phosphoenolpyruvate carboxykinase (GTP): KRR40_37320.
  3-Phospho-D-glycerate <=> 3-Phosphonooxypyruvate. 3-Phospho-D-glycerate + NAD+ <=> 3-Phosphonooxypyruvate + NADH + H+ (R01513, EC 1.1.1.95). Catalysed by D-3-phosphoglycerate dehydrogenase / 2-oxoglutarate reductase: KRR40_41265.
  D-Fructose 6-phosphate <=> D-Fructose 1,6-bisphosphate. Diphosphate + D-Fructose 6-phosphate <=> Orthophosphate + D-Fructose 1,6-bisphosphate (R00764, EC 2.7.1.90). Catalysed by ATP-dependent phosphofructokinase / diphosphate-dependent phosphofructokinase: KRR40_01120.
  2,3-Dihydroxytoluene <=> 2-Hydroxy-6-keto-2,4-heptadienoate. 2,3-Dihydroxytoluene + Oxygen <=> 2-Hydroxy-6-keto-2,4-heptadienoate (R04089, EC 1.13.11.2). Catalysed by catechol 2,3-dioxygenase: KRR40_45925.
  Xanthine <=> Urate. Xanthine + NAD+ + H2O <=> Urate + NADH + H+ (R02103, EC 1.17.1.4). Catalysed by xanthine dehydrogenase YagS FAD-binding subunit: KRR40_14865.
  D-Fructose 1-phosphate <=> Glycerone phosphate. D-Fructose 1-phosphate <=> Glycerone phosphate + D-Glyceraldehyde (R02568, EC 4.1.2.13). Catalysed by fructose-bisphosphate aldolase, class II: fbaA.
  Benzoyl phosphate <=> Benzoate. Benzoyl phosphate + H2O <=> Benzoate + Orthophosphate (R01421, EC 3.6.1.7). Catalysed by acylphosphatase: KRR40_29860.
  O-Phospho-L-homoserine <=> L-Threonine. O-Phospho-L-homoserine + H2O <=> L-Threonine + Orthophosphate (R01466, EC 4.2.3.1). Catalysed by threonine synthase: thrC (KRR40_07425).
  4-(4-Deoxy-alpha-D-gluc-4-enuronosyl)-D-galacturonate <=> 5-Dehydro-4-deoxy-D-glucuronate. 4-(4-Deoxy-alpha-D-gluc-4-enuronosyl)-D-galacturonate <=> 2 5-Dehydro-4-deoxy-D-glucuronate (R04382, EC 4.2.2.6). Catalysed by oligogalacturonide lyase: KRR40_33540.
  meso-2,6-Diaminoheptanedioate <=> L-Lysine. meso-2,6-Diaminoheptanedioate <=> L-Lysine + CO2 (R00451, EC 4.1.1.20). Catalysed by diaminopimelate decarboxylase: lysA (KRR40_01240).
  D-Allose 6-phosphate <=> D-Allulose 6-phosphate (R09030, EC 5.3.1.6). Catalysed by ribose 5-phosphate isomerase B: rpiB.
  3-Hydroxy-3-(4-methylpent-3-en-1-yl)glutaryl-CoA <=> 7-Methyl-3-oxo-6-octenoyl-CoA. 3-Hydroxy-3-(4-methylpent-3-en-1-yl)glutaryl-CoA <=> 7-Methyl-3-oxo-6-octenoyl-CoA + Acetate (R08090, EC 4.1.3.4). Catalysed by hydroxymethylglutaryl-CoA lyase: KRR40_01335.
  3-Sulfocatechol <=> 2-Hydroxymuconate. 3-Sulfocatechol + Oxygen + H2O <=> 2-Hydroxymuconate + Sulfite (R07795, EC 1.13.11.2). Catalysed by catechol 2,3-dioxygenase: KRR40_45925.
  3-Vinylcatechol <=> 2-Hydroxy-6-oxoocta-2,4,7-trienoate. 3-Vinylcatechol + Oxygen <=> 2-Hydroxy-6-oxoocta-2,4,7-trienoate (R05404, EC 1.13.11.2). Catalysed by catechol 2,3-dioxygenase: KRR40_45925.
  4-Chlorocatechol <=> 5-Chloro-2-hydroxymuconic semialdehyde. 4-Chlorocatechol + Oxygen <=> 5-Chloro-2-hydroxymuconic semialdehyde (R05406, EC 1.13.11.2). Catalysed by catechol 2,3-dioxygenase: KRR40_45925.
